Monobactam biosynthesis - Sinorhizobium fredii USDA 257
KEGG pathway sfd00261
Organism: Sinorhizobium fredii USDA 257 (Prokaryotes > Bacteria > Alphaproteobacteria > Sinorhizobium)
Projected from a reference pathway through KEGG orthologs, so not all of it need apply to this organism.
Class: Metabolism > Biosynthesis of other secondary metabolites

Monobactams are beta-lactam antibiotics containing a monocyclic beta-lactam nucleus, which is structurally different from penicillin and cephalosporin core structures with another fused ring. This diagram shows biosynthesis of nocardicin A, a naturally occurring monobactam, via the pentapeptide formed by condensation of L-4-hydroxyphenylglycine (L-pHPG), L-arginine and L-serine. Other naturally occurring monobactams are also shown but the biosynthetic pathway is not yet fully characterized. Sulfazecin and other 3-aminomonobactamic acid derivatives are derived from serine or threonine, and tabtoxinine-beta-lactam is a phytotoxin. Aztreonam, a synthetic monobactam originally isolated as SQ 26,180 from Chromobacterium violaceum, is the first clinically used monobactam.

Reactions
* L-Aspartate => 4-Phospho-L-aspartate. ATP + L-Aspartate <=> ADP + 4-Phospho-L-aspartate (R00480, EC 2.7.2.4). Catalysed by aspartate kinase: lysC (USDA257_c50200).
* Sulfate => Adenylyl sulfate. ATP + Sulfate <=> Diphosphate + Adenylyl sulfate (R00529, EC 2.7.7.4). Catalysed by bifunctional enzyme CysN/CysC: nodQ (USDA257_c31900); sulfate adenylyltransferase subunit 1: cysN (USDA257_c06680); sulfate adenylyltransferase subunit 2: cysD (USDA257_c06690), nodP (USDA257_c31890).
* Pyruvate + L-Aspartate 4-semialdehyde => (2S,4S)-4-Hydroxy-2,3,4,5-tetrahydrodipicolinate. L-Aspartate 4-semialdehyde + Pyruvate <=> (2S,4S)-4-Hydroxy-2,3,4,5-tetrahydrodipicolinate + H2O (R10147, EC 4.3.3.7). Catalysed by 4-hydroxy-tetrahydrodipicolinate synthase: dapA1 (USDA257_c07910), USDA257_c12650, dapA2 (USDA257_c19890), USDA257_c25150, dapAf2 (USDA257_c25490), dapA3 (USDA257_c25850), USDA257_c27830.
* (2S,4S)-4-Hydroxy-2,3,4,5-tetrahydrodipicolinate => 2,3,4,5-Tetrahydrodipicolinate. 2,3,4,5-Tetrahydrodipicolinate + NAD+ + H2O <=> (2S,4S)-4-Hydroxy-2,3,4,5-tetrahydrodipicolinate + NADH + H+ (R04198, EC 1.17.1.8). Catalysed by 4-hydroxy-tetrahydrodipicolinate reductase: dapB (USDA257_c59880).
* (2S,4S)-4-Hydroxy-2,3,4,5-tetrahydrodipicolinate => 2,3,4,5-Tetrahydrodipicolinate. 2,3,4,5-Tetrahydrodipicolinate + NADP+ + H2O <=> (2S,4S)-4-Hydroxy-2,3,4,5-tetrahydrodipicolinate + NADPH + H+ (R04199, EC 1.17.1.8). Catalysed by 4-hydroxy-tetrahydrodipicolinate reductase: dapB.

Other genes on the map
* asd (USDA257_c58300): aspartate-semialdehyde dehydrogenase Asd [K00133; EC 1.2.1.11]

Compounds on the reference map, across all species
S-Adenosyl-L-methionine; Pyruvate; L-Aspartate; Sulfate; L-Arginine; L-Serine; L-Tyrosine; L-Threonine; Adenylyl sulfate; L-Aspartate 4-semialdehyde; Isonocardicin A; 3-(4-Hydroxyphenyl)pyruvate; Nocardicin E; Nocardicin A; 4-Phospho-L-aspartate; (S)-4-Hydroxymandelate; 4-Hydroxyphenylglyoxylate; 2,3,4,5-Tetrahydrodipicolinate; N-Acetyl-L-2-amino-6-oxopimelate; L-4-Hydroxyphenylglycine; SQ 26180; Nocardicin C; Isonocardicin C; Nocardicin G; (2S,4S)-4-Hydroxy-2,3,4,5-tetrahydrodipicolinate; C20911; C20912; C20913; C20914; C20915; C20916; Tabtoxin; Tabtoxinine-beta-lactam; Isotabtoxin; Tabtoxinine-delta-lactam; N1-Acetyl-tabtoxinine-beta-lactam; Sulfazecin; MM 42842; 3alpha-Hydroxy-3-aminoacylmonobactamic acid

Related pathways
* Alanine, aspartate and glutamate metabolism; Glycine, serine and threonine metabolism; Lysine biosynthesis; Phenylalanine, tyrosine and tryptophan biosynthesis
